A KEGG organism pathway
Organism: Dokdonia donghaensis (Prokaryotes > Bacteria > Bacteroidota > Dokdonia)
Genes are placed on KEGG's reference pathway by orthology. The organism may not use every step.

## Reaction sequence 1
(1) L-Glutamate => L-Glutamyl-tRNA(Glu). tRNA(Glu) + L-Glutamate + ATP <=> L-Glutamyl-tRNA(Glu) + Diphosphate + AMP (R05578, EC 6.1.1.17). Catalysed by glutamyl-tRNA synthetase: gltX (I597_0624).
(2) L-Glutamyl-tRNA(Glu) => (S)-4-Amino-5-oxopentanoate. L-Glutamyl-tRNA(Glu) + NADPH + H+ <=> (S)-4-Amino-5-oxopentanoate + tRNA(Glu) + NADP+ (R04109, EC 1.2.1.70). Catalysed by glutamyl-tRNA reductase: hemA (I597_0519).
(3) (S)-4-Amino-5-oxopentanoate => 5-Aminolevulinate. 5-Aminolevulinate <=> (S)-4-Amino-5-oxopentanoate (R02272, EC 5.4.3.8). Catalysed by glutamate-1-semialdehyde 2,1-aminomutase: hemL (I597_1127).
(4) 5-Aminolevulinate => Porphobilinogen. 2 5-Aminolevulinate <=> Porphobilinogen + 2 H2O (R00036, EC 4.2.1.24). Catalysed by porphobilinogen synthase: hemB (I597_0528).
(5) Porphobilinogen => Hydroxymethylbilane. 4 Porphobilinogen + H2O <=> Hydroxymethylbilane + 4 Ammonia (R00084, EC 2.5.1.61). Catalysed by hydroxymethylbilane synthase: hemC (I597_0520).
(6) Hydroxymethylbilane => Uroporphyrinogen III. Hydroxymethylbilane <=> Uroporphyrinogen III + H2O (R03165, EC 4.2.1.75). Catalysed by uroporphyrinogen-III synthase: I597_0521, I597_0946.
(7) Uroporphyrinogen III => Coproporphyrinogen III. Uroporphyrinogen III <=> Coproporphyrinogen III + 4 CO2 (R03197, EC 4.1.1.37). Catalysed by uroporphyrinogen decarboxylase: hemE (I597_0522).
(8) Coproporphyrinogen III => Protoporphyrinogen IX. Coproporphyrinogen III + Oxygen <=> Protoporphyrinogen IX + 2 CO2 + 2 H2O (R03220, EC 1.3.3.3). Catalysed by coproporphyrinogen III oxidase: hemF (I597_0526).
(9) Protoporphyrinogen IX => Protoporphyrin. Protoporphyrinogen IX + 3 Acceptor <=> Protoporphyrin + 3 Reduced acceptor (R12605, EC 1.3.99.-). Catalysed by protoporphyrinogen IX oxidase: I597_0513.
(10) Protoporphyrin => Heme. Protoporphyrin + Fe2+ <=> Heme + 2 H+ (R00310, EC 4.98.1.1). Catalysed by protoporphyrin/coproporphyrin ferrochelatase: hemH (I597_0517).

## Reaction sequence 2
(1) UMP <=> UDP. ATP + UMP <=> ADP + UDP (R00158, EC 2.7.4.22). Catalysed by uridylate kinase: pyrH (I597_0165).
(2) UDP <=> UTP. ATP + UDP <=> ADP + UTP (R00156, EC 2.7.4.6). Catalysed by nucleoside-diphosphate kinase: ndk (I597_1557).
(3) UTP => CTP. ATP + UTP + Ammonia <=> ADP + Orthophosphate + CTP (R00571, EC 6.3.4.2). Catalysed by CTP synthase: pyrG (I597_1685). Alternatively: ATP + UTP + L-Glutamine + H2O <=> ADP + Orthophosphate + CTP + L-Glutamate (R00573, EC 6.3.4.2). Catalysed by CTP synthase: pyrG.
(4) CTP <=> CDP. ATP + CDP <=> ADP + CTP (R00570, EC 2.7.4.6). Catalysed by nucleoside-diphosphate kinase: ndk.

## Reaction sequence 3
(1) Pantothenate => D-4'-Phosphopantothenate. ATP + Pantothenate <=> ADP + D-4'-Phosphopantothenate (R03018, EC 2.7.1.33). Catalysed by type III pantothenate kinase: coaX (I597_0102).
(2) D-4'-Phosphopantothenate => (R)-4'-Phosphopantothenoyl-L-cysteine. CTP + D-4'-Phosphopantothenate + L-Cysteine <=> CMP + Diphosphate + (R)-4'-Phosphopantothenoyl-L-cysteine (R04231, EC 6.3.2.5). Catalysed by phosphopantothenoylcysteine decarboxylase / phosphopantothenate---cysteine ligase: coaBC (I597_2747).
(3) (R)-4'-Phosphopantothenoyl-L-cysteine => Pantetheine 4'-phosphate. (R)-4'-Phosphopantothenoyl-L-cysteine <=> Pantetheine 4'-phosphate + CO2 (R03269, EC 4.1.1.36). Catalysed by phosphopantothenoylcysteine decarboxylase / phosphopantothenate---cysteine ligase: coaBC.
(4) Pantetheine 4'-phosphate => Dephospho-CoA. ATP + Pantetheine 4'-phosphate <=> Diphosphate + Dephospho-CoA (R03035, EC 2.7.7.3). Catalysed by pantetheine-phosphate adenylyltransferase: coaD (I597_1434).
(5) Dephospho-CoA => CoA. ATP + Dephospho-CoA <=> ADP + CoA (R00130, EC 2.7.1.24). Catalysed by dephospho-CoA kinase: coaE (I597_2741).

## Reaction sequence 4
(1) Pimeloyl-[acyl-carrier protein] => 8-Amino-7-oxononanoate. Pimeloyl-[acyl-carrier protein] + L-Alanine <=> 8-Amino-7-oxononanoate + Acyl-carrier protein + CO2 (R10124, EC 2.3.1.47). Catalysed by 8-amino-7-oxononanoate synthase: bioF (I597_0395).
(2) New starting compound: Pimeloyl-CoA => 8-Amino-7-oxononanoate. Pimeloyl-CoA + L-Alanine <=> 8-Amino-7-oxononanoate + CoA + CO2 (R03210, EC 2.3.1.47). Catalysed by 8-amino-7-oxononanoate synthase: bioF.
(3) 8-Amino-7-oxononanoate => 7,8-Diaminononanoate. S-Adenosyl-L-methionine + 8-Amino-7-oxononanoate <=> S-Adenosyl-4-methylthio-2-oxobutanoate + 7,8-Diaminononanoate (R03231, EC 2.6.1.62). Catalysed by adenosylmethionine---8-amino-7-oxononanoate aminotransferase: bioA (I597_0393).
(4) 7,8-Diaminononanoate => Dethiobiotin. ATP + 7,8-Diaminononanoate + CO2 <=> ADP + Orthophosphate + Dethiobiotin (R03182, EC 6.3.3.3). Catalysed by dethiobiotin synthetase: bioD1 (I597_0394).
(5) Dethiobiotin => Biotin. Dethiobiotin + Sulfur donor + 2 S-Adenosyl-L-methionine + 2 e- + 2 H+ <=> Biotin + 2 L-Methionine + 2 5'-Deoxyadenosine (R01078, EC 2.8.1.6). Catalysed by biotin synthase: bioB (I597_0390).

## Reaction sequence 5
(1) IMP => N6-(1,2-Dicarboxyethyl)-AMP. GTP + IMP + L-Aspartate <=> GDP + Orthophosphate + N6-(1,2-Dicarboxyethyl)-AMP (R01135, EC 6.3.4.4). Catalysed by adenylosuccinate synthase: purA (I597_2496).
(2) N6-(1,2-Dicarboxyethyl)-AMP => AMP. N6-(1,2-Dicarboxyethyl)-AMP <=> Fumarate + AMP (R01083, EC 4.3.2.2). Catalysed by adenylosuccinate lyase: purB (I597_1910).
(3) AMP => ADP. ATP + AMP <=> 2 ADP (R00127, EC 2.7.4.3). Catalysed by adenylate kinase: adk (I597_1220).
(4) ADP => ATP. ATP + NDP <=> ADP + Nucleoside triphosphate (R00331, EC 2.7.4.6). Catalysed by nucleoside-diphosphate kinase: ndk.

## Reaction sequence 6
(1) Octanoyl-[acp] => [Lipoyl-carrier protein E2]-N6-octanoyl-L-lysine. Octanoyl-[acp] + Lipoyl-carrier protein E2 <=> [Lipoyl-carrier protein E2]-N6-octanoyl-L-lysine + Acyl-carrier protein (R12427, EC 2.3.1.181). Catalysed by lipoyl(octanoyl) transferase: lipB (I597_1140).
(2) [Lipoyl-carrier protein E2]-N6-octanoyl-L-lysine => Enzyme N6-(dihydrolipoyl)lysine. [Lipoyl-carrier protein E2]-N6-octanoyl-L-lysine + [Fe-S] cluster scaffold protein carrying a [4Fe-4S]2+ cluster + 2 S-Adenosyl-L-methionine + 2 Reduced [2Fe-2S] ferredoxin + 8 H+ <=> Enzyme N6-(dihydrolipoyl)lysine + [Fe-S] cluster scaffold protein + 2 Hydrogen sulfide + 4 Fe2+ + 2 L-Methionine + 2 5'-Deoxyadenosine + 2 Oxidized [2Fe-2S] ferredoxin (R12423, EC 2.8.1.8). Catalysed by lipoyl synthase: lipA (I597_2883).
(3) From the substrate of step 1: Octanoyl-[acp] => [Glycine cleavage system H]-N6-octanoyl-L-lysine. Octanoyl-[acp] + Glycine cleavage system H <=> [Glycine cleavage system H]-N6-octanoyl-L-lysine + Acyl-carrier protein (R12428, EC 2.3.1.181). Catalysed by lipoyl(octanoyl) transferase: lipB.
(4) [Glycine cleavage system H]-N6-octanoyl-L-lysine => Dihydrolipoylprotein. [Glycine cleavage system H]-N6-octanoyl-L-lysine + [Fe-S] cluster scaffold protein carrying a [4Fe-4S]2+ cluster + 2 S-Adenosyl-L-methionine + 2 Reduced [2Fe-2S] ferredoxin + 8 H+ <=> Dihydrolipoylprotein + [Fe-S] cluster scaffold protein + 2 Hydrogen sulfide + 4 Fe2+ + 2 L-Methionine + 2 5'-Deoxyadenosine + 2 Oxidized [2Fe-2S] ferredoxin (R12424, EC 2.8.1.8). Catalysed by lipoyl synthase: lipA.

## Reaction sequence 7 (genes listed for only part of it)
(1) GTP => 2,5-Diamino-6-(5-phospho-D-ribosylamino)pyrimidin-4(3H)-one. GTP + 4 H2O <=> Formate + 2,5-Diamino-6-(5-phospho-D-ribosylamino)pyrimidin-4(3H)-one + 2 Orthophosphate (R00425, EC 3.5.4.25). Catalysed by GTP cyclohydrolase II: ribA (I597_0383); 3,4-dihydroxy 2-butanone 4-phosphate synthase / GTP cyclohydrolase II: ribBA (I597_2570).
(2) 2,5-Diamino-6-(5-phospho-D-ribosylamino)pyrimidin-4(3H)-one => 5-Amino-6-(5'-phosphoribosylamino)uracil. 2,5-Diamino-6-(5-phospho-D-ribosylamino)pyrimidin-4(3H)-one + H2O <=> 5-Amino-6-(5'-phosphoribosylamino)uracil + Ammonia (R03459, EC 3.5.4.26). Catalysed by diaminohydroxyphosphoribosylaminopyrimidine deaminase / 5-amino-6-(5-phosphoribosylamino)uracil reductase: ribD (I597_2760).
(3) 5-Amino-6-(5'-phosphoribosylamino)uracil => 5-Amino-6-(5'-phospho-D-ribitylamino)uracil. 5-Amino-6-(5'-phospho-D-ribitylamino)uracil + NADP+ <=> 5-Amino-6-(5'-phosphoribosylamino)uracil + NADPH + H+ (R03458, EC 1.1.1.193). Catalysed by diaminohydroxyphosphoribosylaminopyrimidine deaminase / 5-amino-6-(5-phosphoribosylamino)uracil reductase: ribD.
(4) 5-Amino-6-(5'-phospho-D-ribitylamino)uracil => 5-Amino-6-(1-D-ribitylamino)uracil. Reaction R07280. No gene is listed for this step.
(5) New starting compound: D-Ribulose 5-phosphate => L-3,4-Dihydroxybutan-2-one 4-phosphate. D-Ribulose 5-phosphate <=> L-3,4-Dihydroxybutan-2-one 4-phosphate + Formate (R07281, EC 4.1.99.12). Catalysed by 3,4-dihydroxy 2-butanone 4-phosphate synthase / GTP cyclohydrolase II: ribBA.
(6) 5-Amino-6-(1-D-ribitylamino)uracil + L-3,4-Dihydroxybutan-2-one 4-phosphate => 6,7-Dimethyl-8-(D-ribityl)lumazine. 5-Amino-6-(1-D-ribitylamino)uracil + L-3,4-Dihydroxybutan-2-one 4-phosphate <=> 6,7-Dimethyl-8-(D-ribityl)lumazine + 2 H2O + Orthophosphate (R04457, EC 2.5.1.78). Catalysed by 6,7-dimethyl-8-ribityllumazine synthase: ribH (I597_2792).
(7) 6,7-Dimethyl-8-(D-ribityl)lumazine => Riboflavin. 2 6,7-Dimethyl-8-(D-ribityl)lumazine <=> Riboflavin + 5-Amino-6-(1-D-ribitylamino)uracil (R00066, EC 2.5.1.9). Catalysed by riboflavin synthase: ribE (I597_0142).
(8) Riboflavin => FMN. ATP + Riboflavin <=> ADP + FMN (R00549, EC 2.7.1.26). Catalysed by riboflavin kinase / FMN adenylyltransferase: ribF (I597_0467).
(9) FMN => FAD. ATP + FMN <=> Diphosphate + FAD (R00161, EC 2.7.7.2). Catalysed by riboflavin kinase / FMN adenylyltransferase: ribF.

## Reaction sequence 8 (genes listed for only part of it)
(1) Malonyl-[acyl-carrier protein] => Malonyl-[acp] methyl ester. Reaction R09543. No gene is listed for this step.
(2) Malonyl-[acp] methyl ester => 3-Ketoglutaryl-[acp] methyl ester. Malonyl-[acp] methyl ester + Malonyl-[acyl-carrier protein] <=> 3-Ketoglutaryl-[acp] methyl ester + CO2 + Acyl-carrier protein (R10115, EC 2.3.1.179). Catalysed by 3-oxoacyl-[acyl-carrier-protein] synthase II: fabF_2 (I597_0575), fabF_3 (I597_1948).
(3) 3-Ketoglutaryl-[acp] methyl ester => 3-Hydroxyglutaryl-[acp] methyl ester. 3-Ketoglutaryl-[acp] methyl ester + NADPH + H+ <=> 3-Hydroxyglutaryl-[acp] methyl ester + NADP+ (R10116, EC 1.1.1.100). Catalysed by 3-oxoacyl-[acyl-carrier protein] reductase: gno_2 (I597_1375), linC (I597_1655), fabG_2 (I597_1988).
(4) 3-Hydroxyglutaryl-[acp] methyl ester => Enoylglutaryl-[acp] methyl ester. 3-Hydroxyglutaryl-[acp] methyl ester <=> Enoylglutaryl-[acp] methyl ester + H2O (R10117, EC 4.2.1.59). Catalysed by 3-hydroxyacyl-[acyl-carrier-protein] dehydratase: fabZ (I597_1947).
(5) Enoylglutaryl-[acp] methyl ester => Glutaryl-[acp] methyl ester. Enoylglutaryl-[acp] methyl ester + NADPH + H+ <=> Glutaryl-[acp] methyl ester + NADP+ (R10118, EC 1.3.1.10). Catalysed by enoyl-[acyl-carrier protein] reductase I: fabI (I597_2744).
(6) Glutaryl-[acp] methyl ester => 3-Ketopimeloyl-[acp] methyl ester. Glutaryl-[acp] methyl ester + Malonyl-[acyl-carrier protein] <=> 3-Ketopimeloyl-[acp] methyl ester + CO2 + Acyl-carrier protein (R10119, EC 2.3.1.179). Catalysed by 3-oxoacyl-[acyl-carrier-protein] synthase II: fabF_2, fabF_3.
(7) 3-Ketopimeloyl-[acp] methyl ester => 3-Hydroxypimeloyl-[acp] methyl ester. 3-Ketopimeloyl-[acp] methyl ester + NADPH + H+ <=> 3-Hydroxypimeloyl-[acp] methyl ester + NADP+ (R10120, EC 1.1.1.100). Catalysed by 3-oxoacyl-[acyl-carrier protein] reductase: gno_2, linC, fabG_2.
(8) 3-Hydroxypimeloyl-[acp] methyl ester => Enoylpimeloyl-[acp] methyl ester. 3-Hydroxypimeloyl-[acp] methyl ester <=> Enoylpimeloyl-[acp] methyl ester + H2O (R10121, EC 4.2.1.59). Catalysed by 3-hydroxyacyl-[acyl-carrier-protein] dehydratase: fabZ.
(9) Enoylpimeloyl-[acp] methyl ester => Pimeloyl-[acyl-carrier protein] methyl ester. Enoylpimeloyl-[acp] methyl ester + NADPH + H+ <=> Pimeloyl-[acyl-carrier protein] methyl ester + NADP+ (R10122, EC 1.3.1.10). Catalysed by enoyl-[acyl-carrier protein] reductase I: fabI.
(10) Pimeloyl-[acyl-carrier protein] methyl ester => Pimeloyl-[acyl-carrier protein]. Reaction R09725. No gene is listed for this step.

## Reaction sequence 9 (genes listed for only part of it)
(1) GTP => Formamidopyrimidine nucleoside triphosphate. GTP + H2O <=> Formamidopyrimidine nucleoside triphosphate (R00428, EC 3.5.4.16). Catalysed by GTP cyclohydrolase IA: folE_1 (I597_2082), folE_2 (I597_2715).
(2) Formamidopyrimidine nucleoside triphosphate => 2,5-Diaminopyrimidine nucleoside triphosphate. Formamidopyrimidine nucleoside triphosphate + H2O <=> 2,5-Diaminopyrimidine nucleoside triphosphate + Formate (R05046, EC 3.5.4.16). Catalysed by GTP cyclohydrolase IA: folE_1, folE_2.
(3) 2,5-Diaminopyrimidine nucleoside triphosphate <=> 2,5-Diamino-6-(5'-triphosphoryl-3',4'-trihydroxy-2'-oxopentyl)-amino-4-oxopyrimidine (R05048, EC 3.5.4.16). Catalysed by GTP cyclohydrolase IA: folE_1, folE_2.
(4) 2,5-Diamino-6-(5'-triphosphoryl-3',4'-trihydroxy-2'-oxopentyl)-amino-4-oxopyrimidine => 7,8-Dihydroneopterin 3'-triphosphate. 7,8-Dihydroneopterin 3'-triphosphate + H2O <=> 2,5-Diamino-6-(5'-triphosphoryl-3',4'-trihydroxy-2'-oxopentyl)-amino-4-oxopyrimidine (R04639, EC 3.5.4.16). Catalysed by GTP cyclohydrolase IA: folE_1, folE_2.
(5) 7,8-Dihydroneopterin 3'-triphosphate => Dihydroneopterin phosphate. Reaction R04638. No gene is listed for this step.
(6) Dihydroneopterin phosphate => 7,8-Dihydroneopterin. Reaction R04621. No gene is listed for this step.
Alternative to steps 5-6: 7,8-Dihydroneopterin 3'-triphosphate => 7,8-Dihydroneopterin. 7,8-Dihydroneopterin 3'-triphosphate + 3 H2O <=> 7,8-Dihydroneopterin + 3 Orthophosphate (R04620, EC 3.1.3.1). Catalysed by alkaline phosphatase: phoB_1 (I597_1203).
(7) 7,8-Dihydroneopterin => 6-(Hydroxymethyl)-7,8-dihydropterin. 7,8-Dihydroneopterin <=> Glycolaldehyde + 6-(Hydroxymethyl)-7,8-dihydropterin (R03504, EC 4.1.2.25). Catalysed by 7,8-dihydroneopterin aldolase/epimerase/oxygenase: folB (I597_0616).
(8) 6-(Hydroxymethyl)-7,8-dihydropterin => 6-Hydroxymethyl-7,8-dihydropterin diphosphate. Reaction R03503. No gene is listed for this step.
(9) From the product of step 7: 6-(Hydroxymethyl)-7,8-dihydropterin => Dihydropteroate. 6-(Hydroxymethyl)-7,8-dihydropterin + 4-Aminobenzoate <=> Dihydropteroate + H2O (R03066, EC 2.5.1.15). Catalysed by dihydropteroate synthase: folP (I597_1549).
(10) From the product of step 8: 6-Hydroxymethyl-7,8-dihydropterin diphosphate => Dihydropteroate. 6-Hydroxymethyl-7,8-dihydropterin diphosphate + 4-Aminobenzoate <=> Diphosphate + Dihydropteroate (R03067, EC 2.5.1.15). Catalysed by dihydropteroate synthase: folP.
(11) Dihydropteroate => Dihydrofolate. ATP + Dihydropteroate + L-Glutamate <=> ADP + Orthophosphate + Dihydrofolate (R02237, EC 6.3.2.12, 6.3.2.17). Catalysed by dihydrofolate synthase / folylpolyglutamate synthase: folC (I597_0075).
(12) Dihydrofolate <=> Tetrahydrofolate. Tetrahydrofolate + NAD+ <=> Dihydrofolate + NADH + H+ (R00936, EC 1.5.1.3). Catalysed by dihydrofolate reductase: dfrA (I597_0255). Alternatively: Tetrahydrofolate + NADP+ <=> Dihydrofolate + NADPH + H+ (R00939, EC 1.5.1.3). Catalysed by dihydrofolate reductase: dfrA.

## Reaction sequence 10 (genes listed for only part of it)
(1) Chorismate <=> Isochorismate. Reaction R01717. No gene is listed for this step.
(2) Isochorismate => 2-Succinyl-5-enolpyruvyl-6-hydroxy-3-cyclohexene-1-carboxylate. Isochorismate + 2-Oxoglutarate <=> 2-Succinyl-5-enolpyruvyl-6-hydroxy-3-cyclohexene-1-carboxylate + CO2 (R08165, EC 2.2.1.9). Catalysed by 2-succinyl-5-enolpyruvyl-6-hydroxy-3-cyclohexene-1-carboxylate synthase: menD (I597_1592).
(3) 2-Succinyl-5-enolpyruvyl-6-hydroxy-3-cyclohexene-1-carboxylate => (1R,6R)-6-Hydroxy-2-succinylcyclohexa-2,4-diene-1-carboxylate. Reaction R08166. No gene is listed for this step.
(4) (1R,6R)-6-Hydroxy-2-succinylcyclohexa-2,4-diene-1-carboxylate => 2-Succinylbenzoate. 2-Succinylbenzoate + H2O <=> (1R,6R)-6-Hydroxy-2-succinylcyclohexa-2,4-diene-1-carboxylate (R04031, EC 4.2.1.113). Catalysed by o-succinylbenzoate synthase: ykfB (I597_2639).
(5) 2-Succinylbenzoate => 2-Succinylbenzoyl-CoA. ATP + 2-Succinylbenzoate + CoA <=> AMP + Diphosphate + 2-Succinylbenzoyl-CoA (R04030, EC 6.2.1.26). Catalysed by o-succinylbenzoate---CoA ligase: menE (I597_2637).
(6) 2-Succinylbenzoyl-CoA => 1,4-Dihydroxy-2-naphthoyl-CoA. 2-Succinylbenzoyl-CoA <=> 1,4-Dihydroxy-2-naphthoyl-CoA + H2O (R07263, EC 4.1.3.36). Catalysed by naphthoate synthase: menB (I597_1596).
(7) 1,4-Dihydroxy-2-naphthoyl-CoA => 1,4-Dihydroxy-2-naphthoate. 1,4-Dihydroxy-2-naphthoyl-CoA + H2O <=> 1,4-Dihydroxy-2-naphthoate + CoA (R07262, EC 3.1.2.28). Catalysed by 1,4-dihydroxy-2-naphthoyl-CoA hydrolase: I597_1590.
(8) 1,4-Dihydroxy-2-naphthoate + all-trans-Polyprenyl diphosphate => Demethylmenaquinol. all-trans-Polyprenyl diphosphate + 1,4-Dihydroxy-2-naphthoate <=> Demethylmenaquinol + Diphosphate + CO2 (R10757, EC 2.5.1.74). Catalysed by 1,4-dihydroxy-2-naphthoate polyprenyltransferase: menA (I597_1638).
(9) Demethylmenaquinol => Menaquinol. Demethylmenaquinol + S-Adenosyl-L-methionine <=> Menaquinol + S-Adenosyl-L-homocysteine (R09736, EC 2.1.1.163). Catalysed by demethylmenaquinone methyltransferase / 2-methoxy-6-polyprenyl-1,4-benzoquinol methylase: ubiE (I597_2805).

## Reaction sequence 11 (genes listed for only part of it)
(1) L-Tryptophan => L-Formylkynurenine. L-Tryptophan + Oxygen <=> L-Formylkynurenine (R00678, EC 1.13.11.11). Catalysed by tryptophan 2,3-dioxygenase: kynA (I597_0349).
(2) L-Formylkynurenine => L-Kynurenine. Reaction R01959. No gene is listed for this step.
(3) L-Kynurenine => 3-Hydroxy-L-kynurenine. L-Kynurenine + Oxygen + NADPH + H+ <=> 3-Hydroxy-L-kynurenine + NADP+ + H2O (R01960, EC 1.14.13.9). Catalysed by kynurenine 3-monooxygenase: kmo (I597_1379).
(4) 3-Hydroxy-L-kynurenine => 3-Hydroxyanthranilate. 3-Hydroxy-L-kynurenine + H2O <=> 3-Hydroxyanthranilate + L-Alanine (R02668, EC 3.7.1.3). Catalysed by kynureninase: kynU (I597_1381).
(5) 3-Hydroxyanthranilate => 2-Amino-3-carboxymuconate semialdehyde. 3-Hydroxyanthranilate + Oxygen <=> 2-Amino-3-carboxymuconate semialdehyde (R02665, EC 1.13.11.6). Catalysed by 3-hydroxyanthranilate 3,4-dioxygenase: nbaC (I597_0732).
(6) 2-Amino-3-carboxymuconate semialdehyde => Quinolinate. Quinolinate + H2O <=> 2-Amino-3-carboxymuconate semialdehyde (R04293). Non-enzymatic.
(7) Quinolinate => Nicotinate D-ribonucleotide. Nicotinate D-ribonucleotide + Diphosphate + CO2 <=> Quinolinate + 5-Phospho-alpha-D-ribose 1-diphosphate (R03348, EC 2.4.2.19). Catalysed by nicotinate-nucleotide pyrophosphorylase (carboxylating): nadC (I597_2034).
(8) Nicotinate D-ribonucleotide => Deamino-NAD+. ATP + Nicotinate D-ribonucleotide <=> Diphosphate + Deamino-NAD+ (R03005, EC 2.7.7.18). Catalysed by nicotinate-nucleotide adenylyltransferase: nadD (I597_0698).
(9) Deamino-NAD+ => NAD+. ATP + Deamino-NAD+ + Ammonia <=> AMP + Diphosphate + NAD+ (R00189, EC 6.3.1.5). Catalysed by NAD+ synthase: nadE (I597_1311).

## Reaction sequence 12
(1) L-Glutamine => Carbamoyl phosphate. 2 ATP + L-Glutamine + HCO3- + H2O <=> 2 ADP + Orthophosphate + L-Glutamate + Carbamoyl phosphate (R00575, EC 6.3.5.5). Catalysed by carbamoyl-phosphate synthase large subunit: carB (I597_2375); carbamoyl-phosphate synthase small subunit: carA (I597_1291).
(2) Carbamoyl phosphate => N-Carbamoyl-L-aspartate. Carbamoyl phosphate + L-Aspartate <=> Orthophosphate + N-Carbamoyl-L-aspartate (R01397, EC 2.1.3.2). Catalysed by aspartate carbamoyltransferase catalytic subunit: pyrB (I597_2268).
(3) N-Carbamoyl-L-aspartate => (S)-Dihydroorotate. (S)-Dihydroorotate + H2O <=> N-Carbamoyl-L-aspartate (R01993, EC 3.5.2.3). Catalysed by dihydroorotase: allB (I597_0949), pyrC (I597_2076).
(4) (S)-Dihydroorotate => Orotate. (S)-Dihydroorotate + Quinone <=> Orotate + Hydroquinone (R01868, EC 1.3.5.2). Catalysed by dihydroorotate dehydrogenase: pyrD (I597_2275).
(5) Orotate + 5-Phospho-alpha-D-ribose 1-diphosphate => Orotidine 5'-phosphate. Orotidine 5'-phosphate + Diphosphate <=> Orotate + 5-Phospho-alpha-D-ribose 1-diphosphate (R01870, EC 2.4.2.10). Catalysed by orotate phosphoribosyltransferase: pyrE (I597_1423).
(6) Orotidine 5'-phosphate => UMP. Orotidine 5'-phosphate <=> UMP + CO2 (R00965, EC 4.1.1.23). Catalysed by orotidine-5'-phosphate decarboxylase: I597_2475.

## Reaction sequence 13 (genes listed for only part of it)
(1) L-Valine <=> 3-Methyl-2-oxobutanoic acid. L-Valine + 2-Oxoglutarate <=> 3-Methyl-2-oxobutanoic acid + L-Glutamate (R01214, EC 2.6.1.42). Catalysed by branched-chain amino acid aminotransferase: ilvE (I597_0190), ilvK (I597_1120), dat (I597_2641).
(2) 3-Methyl-2-oxobutanoic acid => 2-Dehydropantoate. 5,10-Methylenetetrahydrofolate + 3-Methyl-2-oxobutanoic acid + H2O <=> Tetrahydrofolate + 2-Dehydropantoate (R01226, EC 2.1.2.11). Catalysed by 3-methyl-2-oxobutanoate hydroxymethyltransferase: panB (I597_1173).
(3) 2-Dehydropantoate => (R)-Pantoate. Reaction R02472. No gene is listed for this step.
(4) New starting compound: L-Aspartate => beta-Alanine. L-Aspartate <=> beta-Alanine + CO2 (R00489, EC 4.1.1.11). Catalysed by aspartate 1-decarboxylase: panD (I597_0406).
(5) (R)-Pantoate + beta-Alanine => Pantothenate. ATP + (R)-Pantoate + beta-Alanine <=> AMP + Diphosphate + Pantothenate (R02473, EC 6.3.2.1). Catalysed by pantoate--beta-alanine ligase: panC (I597_0405).

## Reaction sequence 14 (genes listed for only part of it)
(1) Tetrahydrofolate => 5,10-Methylenetetrahydrofolate. 5,10-Methylenetetrahydrofolate + Glycine + H2O <=> Tetrahydrofolate + L-Serine (R00945, EC 2.1.2.1). Catalysed by glycine hydroxymethyltransferase: glyA (I597_1884).
(2) 5,10-Methylenetetrahydrofolate <=> 5,10-Methenyltetrahydrofolate. 5,10-Methylenetetrahydrofolate + NADP+ <=> 5,10-Methenyltetrahydrofolate + NADPH (R01220, EC 1.5.1.5). Catalysed by methylenetetrahydrofolate dehydrogenase (NADP+) / methenyltetrahydrofolate cyclohydrolase: folD (I597_2412).
(3) 5,10-Methenyltetrahydrofolate <=> 10-Formyltetrahydrofolate. 5,10-Methenyltetrahydrofolate + H2O <=> 10-Formyltetrahydrofolate + H+ (R01655, EC 3.5.4.9). Catalysed by methylenetetrahydrofolate dehydrogenase (NADP+) / methenyltetrahydrofolate cyclohydrolase: folD.
(4) 10-Formyltetrahydrofolate => Tetrahydrofolate. Reaction R00943. No gene is listed for this step.

## Further reactions
4-Amino-5-hydroxymethyl-2-methylpyrimidine diphosphate + 2-(2-Carboxy-4-methylthiazol-5-yl)ethyl phosphate => Thiamin monophosphate. 4-Amino-5-hydroxymethyl-2-methylpyrimidine diphosphate + 2-(2-Carboxy-4-methylthiazol-5-yl)ethyl phosphate <=> Thiamin monophosphate + Diphosphate + CO2 (R10712, EC 2.5.1.3). Catalysed by thiamine-phosphate pyrophosphorylase: I597_0375.
Thiamin monophosphate => Thiamin diphosphate. ATP + Thiamin monophosphate <=> ADP + Thiamin diphosphate (R00617, EC 2.7.4.16). Catalysed by thiamine-monophosphate kinase: thiL (I597_0994).
2-Methoxy-6-all-trans-polyprenyl-1,4-benzoquinol => 5-Methoxy-2-methyl-3-(all-trans-polyprenyl)benzene-1,4-diol. S-Adenosyl-L-methionine + 2-Methoxy-6-all-trans-polyprenyl-1,4-benzoquinol <=> S-Adenosyl-L-homocysteine + 5-Methoxy-2-methyl-3-(all-trans-polyprenyl)benzene-1,4-diol (R09737, EC 2.1.1.201). Catalysed by demethylmenaquinone methyltransferase / 2-methoxy-6-polyprenyl-1,4-benzoquinol methylase: ubiE.
Cob(II)yrinate a,c diamide => Adenosyl cobyrinate a,c diamide. 2 ATP + 2 Cob(II)yrinate a,c diamide + [Reduced NADPH---hemoprotein reductase] <=> 2 Triphosphate + 2 Adenosyl cobyrinate a,c diamide + [Oxidized NADPH---hemoprotein reductase] (R12184, EC 2.5.1.17). Catalysed by cob(I)alamin adenosyltransferase: yvqK (I597_1504).
Coproporphyrin III => Fe-coproporphyrin III. Fe-coproporphyrin III + 2 H+ <=> Coproporphyrin III + Fe2+ (R11329, EC 4.99.1.9). Catalysed by protoporphyrin/coproporphyrin ferrochelatase: hemH.
D-Fructose 6-phosphate => D-Mannose 6-phosphate. D-Mannose 6-phosphate <=> D-Fructose 6-phosphate (R00772, EC 5.3.1.8). Catalysed by mannose-6-phosphate isomerase: gmuF (I597_1031), yvyI_1 (I597_1867), yvyI_2 (I597_1868).
UDP-glucose => UDP-glucuronate. UDP-glucose + H2O + 2 NAD+ <=> UDP-glucuronate + 2 NADH + 2 H+ (R00286, EC 1.1.1.22). Catalysed by UDPglucose 6-dehydrogenase: tuaD (I597_2189).
2-Oxo-3-hydroxy-4-phosphobutanoate <=> O-Phospho-4-hydroxy-L-threonine. O-Phospho-4-hydroxy-L-threonine + 2-Oxoglutarate <=> 2-Oxo-3-hydroxy-4-phosphobutanoate + L-Glutamate (R05085, EC 2.6.1.52). Catalysed by phosphoserine aminotransferase: serC (I597_2317).
3-Amino-2-oxopropyl phosphate => Pyridoxine phosphate. 3-Amino-2-oxopropyl phosphate + 1-Deoxy-D-xylulose 5-phosphate <=> Pyridoxine phosphate + Orthophosphate + 2 H2O (R05838, EC 2.6.99.2). Catalysed by pyridoxine 5-phosphate synthase: pdxJ (I597_0301).
Pyridoxine phosphate => Pyridoxal phosphate. Pyridoxine phosphate + Oxygen <=> Hydrogen peroxide + Pyridoxal phosphate (R00278, EC 1.4.3.5). Catalysed by pyridoxamine 5'-phosphate oxidase: I597_0169, pdxH (I597_2264).
Thiamin monophosphate => Thiamine. Thiamin monophosphate + H2O <=> Thiamine + Orthophosphate (R02135, EC 3.1.3.1). Catalysed by alkaline phosphatase: phoB_1.
3-Aminopropanal => beta-Alanine. 3-Aminopropanal + NAD+ + H2O <=> beta-Alanine + NADH + H+ (R00904, EC 1.2.1.3). Catalysed by aldehyde dehydrogenase (NAD+): alkH (I597_2655).
8-Amino-7-(carboxyamino)nonanoate => Dethiobiotin. 8-Amino-7-(carboxyamino)nonanoate + ATP <=> Dethiobiotin + ADP + Orthophosphate (R12934, EC 6.3.3.3). Catalysed by dethiobiotin synthetase: bioD1.
Chorismate => 4-Amino-4-deoxychorismate. Chorismate + L-Glutamine <=> 4-Amino-4-deoxychorismate + L-Glutamate (R01716, EC 2.6.1.85). Catalysed by para-aminobenzoate synthetase component I: pabB (I597_2590).
Heme => Heme O. Heme + H2O + trans,trans-Farnesyl diphosphate <=> Heme O + Diphosphate (R07411, EC 2.5.1.141). Catalysed by heme o synthase: ctaB1 (I597_1069).
Heme O => Heme A. Heme O + H2O + 2 Acceptor <=> Heme A + 2 Reduced acceptor (R07412, EC 1.17.99.9). Catalysed by heme a synthase: ctaA (I597_1663).
GTP => 7,8-Dihydroneopterin 3'-triphosphate. GTP + H2O <=> 7,8-Dihydroneopterin 3'-triphosphate + Formate (R00424, EC 3.5.4.16). Catalysed by GTP cyclohydrolase IA: folE_1, folE_2.
7,8-Dihydroneopterin 3'-triphosphate => 6-Pyruvoyltetrahydropterin. 7,8-Dihydroneopterin 3'-triphosphate <=> 6-Pyruvoyltetrahydropterin + Triphosphate (R04286, EC 4.2.3.12). Catalysed by 6-pyruvoyltetrahydropterin/6-carboxytetrahydropterin synthase: I597_0552, queD (I597_1757).
4-Methyl-5-(2-phosphooxyethyl)thiazole + 4-Amino-5-hydroxymethyl-2-methylpyrimidine diphosphate => Thiamin monophosphate. 4-Amino-5-hydroxymethyl-2-methylpyrimidine diphosphate + 4-Methyl-5-(2-phosphooxyethyl)thiazole <=> Diphosphate + Thiamin monophosphate (R03223, EC 2.5.1.3). Catalysed by thiamine-phosphate pyrophosphorylase: I597_0375.
NAD+ => NADP+. ATP + NAD+ <=> ADP + NADP+ (R00104, EC 2.7.1.23). Catalysed by NAD+ kinase: ppnK (I597_0303).
Dihydrofolate <=> Folate. Dihydrofolate + NAD+ <=> Folate + NADH + H+ (R02235, EC 1.5.1.3). Catalysed by dihydrofolate reductase: dfrA.
Folate => Tetrahydrofolate. Tetrahydrofolate + 2 NAD+ <=> Folate + 2 NADH + 2 H+ (R00937, EC 1.5.1.3). Catalysed by dihydrofolate reductase: dfrA.
Tetrahydrofolate <=> THF-L-glutamate. ATP + Tetrahydrofolate + L-Glutamate <=> ADP + Orthophosphate + THF-L-glutamate (R00942, EC 6.3.2.17). Catalysed by dihydrofolate synthase / folylpolyglutamate synthase: folC.
Folate => Tetrahydrofolate. Tetrahydrofolate + 2 NADP+ <=> Folate + 2 NADPH + 2 H+ (R00940, EC 1.5.1.3). Catalysed by dihydrofolate reductase: dfrA.
Dihydrofolate <=> Folate. Dihydrofolate + NADP+ <=> Folate + NADPH + H+ (R02236, EC 1.5.1.3). Catalysed by dihydrofolate reductase: dfrA.
UDP-glucuronate <=> UDP-D-galacturonate (R01385, EC 5.1.3.6). Catalysed by UDP-glucuronate 4-epimerase: I597_2190.
Enzyme N6-(dihydrolipoyl)lysine <=> Enzyme N6-(lipoyl)lysine. Enzyme N6-(dihydrolipoyl)lysine + NAD+ <=> Enzyme N6-(lipoyl)lysine + NADH + H+ (R07618, EC 1.8.1.4). Catalysed by dihydrolipoyl dehydrogenase: lpd3 (I597_1660), lpdC (I597_2630).
L-Methionine => S-Adenosyl-L-methionine. Orthophosphate + Diphosphate + S-Adenosyl-L-methionine <=> ATP + L-Methionine + H2O (R00177, EC 2.5.1.6). Catalysed by S-adenosylmethionine synthetase: metK (I597_0221).
Cob(I)alamin => Cobamide coenzyme. ATP + Cob(I)alamin <=> Triphosphate + Cobamide coenzyme (R01492, EC 2.5.1.17). Catalysed by cob(I)alamin adenosyltransferase: yvqK.
3-(4-Hydroxyphenyl)pyruvate => Homogentisate. 3-(4-Hydroxyphenyl)pyruvate + Oxygen <=> Homogentisate + CO2 (R02521, EC 1.13.11.27). Catalysed by 4-hydroxyphenylpyruvate dioxygenase: hpd (I597_0355).
L-Cysteine => [Enzyme]-S-sulfanylcysteine. [Enzyme]-cysteine + L-Cysteine <=> [Enzyme]-S-sulfanylcysteine + L-Alanine (R07460, EC 2.8.1.7). Catalysed by cysteine desulfurase: iscS (I597_1622).
7,8-Dihydrobiopterin => Tetrahydrobiopterin. Tetrahydrobiopterin + NADP+ <=> 7,8-Dihydrobiopterin + NADPH + H+ (R11765, EC 1.5.1.3). Catalysed by dihydrofolate reductase: dfrA.
THF-polyglutamate <=> THF-polyglutamate. ATP + THF-polyglutamate(n) + L-Glutamate <=> ADP + Orthophosphate + THF-polyglutamate(n+1) (R04241, EC 6.3.2.17). Catalysed by dihydrofolate synthase / folylpolyglutamate synthase: folC.

This pathway is Biosynthesis of cofactors - Dokdonia donghaensis.
KEGG pathway ddo01240
Class: Pathway map

## Modules complete in this genome
Adenine ribonucleotide biosynthesis, IMP => ADP,ATP (M00049)
Pyrimidine ribonucleotide biosynthesis, UMP => UDP/UTP,CDP/CTP (M00052)
Coenzyme A biosynthesis, pantothenate => CoA (M00120)
Heme biosynthesis, plants and bacteria, glutamate => heme (M00121)
Biotin biosynthesis, pimeloyl-ACP/CoA => biotin (M00123)
Lipoic acid biosynthesis, plants and bacteria, octanoyl-ACP => dihydrolipoyl-E2/H (M00881)
